A KEGG organism pathway
Organism: Methylorubrum extorquens CM4 (Prokaryotes > Bacteria > Alphaproteobacteria > Methylorubrum)
Genes are placed on KEGG's reference pathway by orthology. The organism may not use every step.

## Reaction sequence 1
1) Propanoyl-CoA => (S)-Methylmalonyl-CoA. ATP + Propanoyl-CoA + HCO3- <=> ADP + Orthophosphate + (S)-Methylmalonyl-CoA (R01859, EC 6.4.1.3). Catalysed by propionyl-CoA carboxylase alpha subunit: Mchl_3221; propionyl-CoA carboxylase beta subunit: Mchl_0326.
2) (S)-Methylmalonyl-CoA <=> (R)-Methylmalonyl-CoA. (R)-Methylmalonyl-CoA <=> (S)-Methylmalonyl-CoA (R02765, EC 5.1.99.1). Catalysed by methylmalonyl-CoA/ethylmalonyl-CoA epimerase: Mchl_1198.
3) (R)-Methylmalonyl-CoA <=> Succinyl-CoA (R00833, EC 5.4.99.2). Catalysed by methylmalonyl-CoA mutase: Mchl_5261, Mchl_2665.

## Further reactions
- L-Leucine <=> 4-Methyl-2-oxopentanoate. L-Leucine + 2-Oxoglutarate <=> 4-Methyl-2-oxopentanoate + L-Glutamate (R01090, EC 2.6.1.42). Catalysed by branched-chain amino acid aminotransferase: Mchl_2810, Mchl_4274, Mchl_5063.
- Enzyme N6-(dihydrolipoyl)lysine => Enzyme N6-(lipoyl)lysine. Enzyme N6-(dihydrolipoyl)lysine + NAD+ <=> Enzyme N6-(lipoyl)lysine + NADH + H+ (R07618, EC 1.8.1.4). Catalysed by dihydrolipoyl dehydrogenase: Mchl_4448, Mchl_1930, Mchl_3018.
- 3-Methylbutanoyl-CoA => 3-Methylcrotonyl-CoA. 3-Methylbutanoyl-CoA + FAD <=> 3-Methylcrotonyl-CoA + FADH2 (R04095, EC 1.3.8.7). Catalysed by acyl-CoA dehydrogenase: Mchl_5058.
- (S)-2-Methylbutanoyl-CoA => 2-Methylbut-2-enoyl-CoA. (S)-2-Methylbutanoyl-CoA + Acceptor <=> 2-Methylbut-2-enoyl-CoA + Reduced acceptor (R03172, EC 1.3.8.7). Catalysed by acyl-CoA dehydrogenase: Mchl_5058.
- 2-Methylbut-2-enoyl-CoA => (2S,3S)-3-Hydroxy-2-methylbutanoyl-CoA. (2S,3S)-3-Hydroxy-2-methylbutanoyl-CoA <=> 2-Methylbut-2-enoyl-CoA + H2O (R04204, EC 4.2.1.17). Catalysed by 3-hydroxyacyl-CoA dehydrogenase / enoyl-CoA hydratase / 3-hydroxybutyryl-CoA epimerase: Mchl_3565.
- (2S,3S)-3-Hydroxy-2-methylbutanoyl-CoA <=> 2-Methylacetoacetyl-CoA. (2S,3S)-3-Hydroxy-2-methylbutanoyl-CoA + NAD+ <=> 2-Methylacetoacetyl-CoA + NADH + H+ (R04203, EC 1.1.1.35). Catalysed by 3-hydroxyacyl-CoA dehydrogenase / enoyl-CoA hydratase / 3-hydroxybutyryl-CoA epimerase: Mchl_3565.
- Acetyl-CoA <=> Acetoacetyl-CoA. 2 Acetyl-CoA <=> CoA + Acetoacetyl-CoA (R00238, EC 2.3.1.9). Catalysed by acetyl-CoA C-acetyltransferase: Mchl_3568, Mchl_3777.
- 2-Methylpropanoyl-CoA => 2-Methylprop-2-enoyl-CoA. 2-Methylpropanoyl-CoA + Acceptor <=> 2-Methylprop-2-enoyl-CoA + Reduced acceptor (R02661, EC 1.3.8.7). Catalysed by acyl-CoA dehydrogenase: Mchl_5058.
- 2-Methylprop-2-enoyl-CoA => (S)-3-Hydroxyisobutyryl-CoA. 2-Methylprop-2-enoyl-CoA + H2O <=> (S)-3-Hydroxyisobutyryl-CoA (R04224, EC 4.2.1.17). Catalysed by 3-hydroxyacyl-CoA dehydrogenase / enoyl-CoA hydratase / 3-hydroxybutyryl-CoA epimerase: Mchl_3565.
- (S)-3-Hydroxyisobutyrate <=> (S)-Methylmalonate semialdehyde. (S)-3-Hydroxyisobutyrate + NAD+ <=> (S)-Methylmalonate semialdehyde + NADH + H+ (R05066, EC 1.1.1.31). Catalysed by 3-hydroxyisobutyrate dehydrogenase: Mchl_2880.
- Methylmalonate => (R)-Methylmalonyl-CoA. Methylmalonate + CoA + ATP <=> (R)-Methylmalonyl-CoA + AMP + Diphosphate (R03383, EC 6.2.1.-). Catalysed by malonyl-CoA/methylmalonyl-CoA synthetase: Mchl_0836.
- 3-Methylcrotonyl-CoA <=> 3-Hydroxyisovaleryl-CoA. 3-Hydroxyisovaleryl-CoA <=> 3-Methylcrotonyl-CoA + H2O (R04137, EC 4.2.1.17). Catalysed by 3-hydroxyacyl-CoA dehydrogenase / enoyl-CoA hydratase / 3-hydroxybutyryl-CoA epimerase: Mchl_3565.
- Acetoacetate <=> Acetoacetyl-CoA. Succinyl-CoA + Acetoacetate <=> Succinate + Acetoacetyl-CoA (R00410, EC 2.8.3.5). Catalysed by 3-oxoacid CoA-transferase subunit A: Mchl_3145; 3-oxoacid CoA-transferase subunit B: Mchl_3146.
- L-Valine <=> 3-Methyl-2-oxobutanoic acid. L-Valine + 2-Oxoglutarate <=> 3-Methyl-2-oxobutanoic acid + L-Glutamate (R01214, EC 2.6.1.42). Catalysed by branched-chain amino acid aminotransferase: Mchl_2810, Mchl_4274, Mchl_5063.
- 2-Methyl-3-oxopropanoate => Propanoyl-CoA. 2-Methyl-3-oxopropanoate + CoA + NAD+ <=> Propanoyl-CoA + CO2 + NADH + H+ (R00922, EC 1.2.1.27). Catalysed by malonate-semialdehyde dehydrogenase (acetylating) / methylmalonate-semialdehyde dehydrogenase: Mchl_1444.
- L-Isoleucine <=> (S)-3-Methyl-2-oxopentanoic acid. L-Isoleucine + 2-Oxoglutarate <=> (S)-3-Methyl-2-oxopentanoic acid + L-Glutamate (R02199, EC 2.6.1.42). Catalysed by branched-chain amino acid aminotransferase: Mchl_2810, Mchl_4274, Mchl_5063.
- L-3-Aminoisobutanoate <=> (S)-Methylmalonate semialdehyde. L-Alanine + (S)-Methylmalonate semialdehyde <=> Pyruvate + L-3-Aminoisobutanoate (R04187, EC 2.6.1.18). Catalysed by beta-alanine--pyruvate transaminase: Mchl_1456.

Name of this pathway: Valine, leucine and isoleucine degradation - Methylorubrum extorquens CM4
KEGG pathway mch00280
Class: Metabolism > Amino acid metabolism

## Modules complete in this genome
- Propanoyl-CoA metabolism, propanoyl-CoA => succinyl-CoA (M00741)
